SRR9220542.asm1 (Gibbons-Lab/2021_microbiome_course_data): Glycine, serine and threonine metabolism
Organism: an organism or community that the file does not name
7 reactions and 15 genes.
The model file names no subsystems; reactions are grouped by the subsystem or pathway that their identifiers have in BiGG, VMH, KEGG or MetaCyc, so a group may be only a fragment of its pathway.

- Choline + NADP+ -> Betaine aldehyde + H+ + NADPH in the cytosol. CHOLD3, encoded by k141_14_2 or k141_220_11.
- Betaine aldehyde + H2O + NAD+ -> Glycine betaine + 2 H+ + NADH in the cytosol. Betaine-aldehyde dehydrogenase (EC 1.2.1.8), encoded by k141_124_33 or k141_155_16 or k141_261_51 or k141_54_54.
- L-2,4-Diaminobutanoate + 2-Oxoglutarate + H+ -> L-Aspartate 4-semialdehyde + L-Glutamate in the cytosol. DABAAT (EC 2.6.1.76), encoded by k141_38_6.
- Glycine + H+ + Lipoylprotein S2X -> S Aminomethyldihydrolipoylprotein CH6NS2X + CO2 in the cytosol. Glycine-cleavage complex (EC 1.4.4.2), encoded by k141_69_23 or (k141_69_21 and k141_69_23) or (k141_69_22 and k141_69_23) or (k141_272_21 and k141_69_22 and k141_69_23).
- 2-Oxobutanoate + CoA + NAD+ -> CO2 + NADH + Propanoyl-CoA in the cytosol. 2-Oxobutanoate dehydrogenase, cytosolic, encoded by (k141_272_21 and k141_272_22) or (k141_272_22 and k141_291_3).
- L-Serine <-> D-Serine in the cytosol. Serine racemase (EC 5.1.1.10, 5.1.1.18), encoded by k141_151_20.
- L-Serine -> H+ + Ammonia + Pyruvate in the cytosol. L-serine ammonia-lyase (EC 4.3.1.15, 4.3.1.17, 4.3.1.19), encoded by k141_73_8.